One subsystem of 16bestgem Phaeodactylum tricornutum, a genome-scale metabolic model of Phaeodactylum tricornutum: 3 reactions and 7 genes.

1. 4-hydroxybenzoate decaprenyltransferase
   all-trans-decaprenyl diphosphate + 4-Hydroxybenzoate → 4-hydroxy-3-decaprenylbenzoate + diphosphate  (cytosol)
   Genes: PHATRDRAFT_12269

2. RXN-9235
   S-adenosyl-L-methionine + all trans-decaprenyl-2-methoxy-6-1,4-benzoquinol → H+ + 6-methoxy-3-methyl-2-all-trans-decaprenyl-1,4-benzoquinol + S-adenosyl-L-homocysteine  (cytosol)
   Genes: (PHATRDRAFT_47199) or (PHATRDRAFT_43688) or (PHATRDRAFT_4846) or (PHATRDRAFT_20833) or (PHATR_13313)

3. 3-demethylubiquinone-10 3-O-methyltransferase
   S-adenosyl-L-methionine + 3-demethylubiquinol-10 → H+ + ubiquinol-10 + S-adenosyl-L-homocysteine  (cytosol)
   Genes: PHATRDRAFT_9984

Genes: PHATRDRAFT_12269, PHATRDRAFT_47199, PHATRDRAFT_43688, PHATRDRAFT_4846, PHATRDRAFT_20833, PHATR_13313, PHATRDRAFT_9984

Subsystem: ubiquinol-10 biosynthesis (prokaryotic)